# Cardiolipin Biosynthesis CL(10:0/a-13:0/i-14:0/i-17:0) (SMP0179468)

Organism: Homo sapiens
Category: Metabolite Pathway / Metabolic

## Summary
Cardiolipin (CL) is an important component of the inner mitochondrial membrane where it constitutes about 20% of the total lipid composition. It is essential for the optimal function of numerous enzymes that are involved in mitochondrial energy metabolism (Wikipedia). Cardiolipin biosynthesis occurs mainly in the mitochondria, but there also exists an alternative synthesis route for CDP-diacylglycerol that takes place in the endoplasmic reticulum. This second route may supplement this pathway. All membrane-localized enzymes are coloured dark green in the image. First, dihydroxyacetone phosphate (or glycerone phosphate) from glycolysis is used by the cytosolic enzyme glycerol-3-phosphate dehydrogenase [NAD(+)] to synthesize sn-glycerol 3-phosphate. Second, the mitochondrial outer membrane enzyme glycerol-3-phosphate acyltransferase esterifies an acyl-group to the sn-1 position of sn-glycerol 3-phosphate to form 1-acyl-sn-glycerol 3-phosphate (lysophosphatidic acid or LPA). Third, the enzyme 1-acyl-sn-glycerol-3-phosphate acyltransferase converts LPA into phosphatidic acid (PA or 1,2-diacyl-sn-glycerol 3-phosphate) by esterifying an acyl-group to the sn-2 position of the glycerol backbone. PA is then transferred to the inner mitochondrial membrane to continue cardiolipin synthesis. Fourth, magnesium-dependent phosphatidate cytidylyltransferase catalyzes the conversion of PA into CDP-diacylglycerol. Fifth, CDP-diacylglycerol--glycerol-3-phosphate 3-phosphatidyltransferase synthesizes phosphatidylglycerophosphate (PGP). Sixth, phosphatidylglycerophosphatase and protein-tyrosine phosphatase dephosphorylates PGP to form phosphatidylglycerol (PG). Last, cardiolipin synthase catalyzes the synthesis of cardiolipin by transferring a phosphatidyl group from a second CDP-diacylglycerol to PG. It requires a divalent metal cation cofactor.

## Reactions among these elements
1. Dihydroxyacetone phosphate + NADH => Glycerol 3-phosphate + NAD; catalyst: Glycerol-3-phosphate dehydrogenase [NAD(+)], cytoplasmic (GPD1)
2. Decanoyl-CoA + Glycerol 3-phosphate => Coenzyme A + LysoPA(10:0/0:0); catalyst: Glycerol-3-phosphate acyltransferase (GPAM), glycerol-3-phosphate acyltransferase
3. LysoPA(10:0/0:0) + Anteisotridecanoyl-CoA => Coenzyme A + PA(10:0/a-13:0); catalyst: 1-Acyl-sn-glycerol-3-phosphate acyltransferase epsilon

## Proteins
Glycerol-3-phosphate dehydrogenase [NAD(+)], cytoplasmic (GPD1, P21695); 1-Acyl-sn-glycerol-3-phosphate acyltransferase epsilon (AGPAT5, Q9NUQ2); Phosphatidate cytidylyltransferase 2 (CDS2, O95674); CDP-diacylglycerol--glycerol-3-phosphate 3-phosphatidyltransferase, mitochondrial (PGS1, Q32NB8); Phosphatidylglycerophosphatase and protein-tyrosine phosphatase 1 (PTPMT1, Q8WUK0); Cardiolipin synthase (CRLS1, Q9UJA2); Glycerol-3-phosphate acyltransferase

## Genes in the diagram
GPAM

## Metabolites
Anteisotridecanoyl-CoA; CDP-DG(i-14:0/i-17:0); Coenzyme A; Cytidine monophosphate; Cytidine triphosphate; Decanoyl-CoA; Dihydroxyacetone phosphate; Glycerol 3-phosphate; Hydrogen Ion; LysoPA(10:0/0:0); NAD; NADH; PA(10:0/a-13:0); PG(16:0/16:0); Phosphate; Pyrophosphate; Water

## References
PMID 16678169, PMID 21173190, PMID 22409430, PMID 18238778, PMID 16460752, PMID 24549054, PMID 7772607, PMID 14702039, PMID 17974005